seed:Purine conversions/IMP to GMP in Escherichia coli K-12
Subsystem of Escherichia coli str. K-12 substr. MG1655 (brsynth/rpExtractSink), a genome-scale metabolic model of Escherichia coli K-12. It holds 40 reactions and 22 genes.
The model file names no subsystems; reactions are grouped by the subsystem or pathway that their identifiers have in BiGG, VMH, KEGG or MetaCyc, so a group may be only a fragment of its pathway.

1. R28766662, EC 2.7.4.3
   AMP + ATP <-> 2 ADP  (cytoplasm)
   Genes: KAD_ECOLI

2. R36C11FB5, EC 2.4.2.22, 2.4.2.7, 2.4.2.8
   guanine + 5-phospho-alpha-D-ribose 1-diphosphate -> diphosphate + GMP  (cytoplasm)
   Genes: HPRT_ECOLI or XGPT_ECOLI

3. R319FC596, EC 1.7.1.7
   2 H(+) + GMP + NADPH -> IMP + NH4(+) + NADP(+)  (cytoplasm)
   Genes: GUAC_ECOLI

4. R66288949, EC 1.1.1.205
   IMP + H2O + NAD(+) -> H(+) + NADH + XMP  (cytoplasm)
   Genes: IMDH_ECOLI

5. RE1876561, EC 6.3.5.2
   H2O + XMP + ATP + L-glutamine -> 2 H(+) + diphosphate + GMP + AMP + L-glutamate  (cytoplasm)
   Genes: GUAA_ECOLI

6. R455A49C3, EC 2.7.4.8
   GMP + ATP <-> GDP + ADP  (cytoplasm)
   Genes: KGUA_ECOLI

7. RA22B3905, EC 3.1.3.5
   GMP + H2O -> guanosine + phosphate  (cytoplasm)
   Genes: SURE_ECOLI

8. R552B9837, EC 2.4.2.1, 2.4.2.15
   guanine + alpha-D-ribose 1-phosphate <-> guanosine + phosphate  (cytoplasm)
   Genes: DEOD_ECOLI or XAPA_ECOLI

9. R821343E1, EC 2.7.1.73
   ATP + guanosine -> H(+) + GMP + ADP  (cytoplasm)
   Genes: INGK_ECOLI

10. RE502D1FD, EC 3.1.3.5
   H2O + XMP -> xanthosine + phosphate  (cytoplasm)
   Genes: SURE_ECOLI

11. R86A29F14, EC 3.2.2.1
   H2O + xanthosine -> xanthine + D-ribose  (cytoplasm)
   Genes: RIHC_ECOLI

12. R62A6333, EC 2.4.2.22
   xanthine + 5-phospho-alpha-D-ribose 1-diphosphate -> diphosphate + XMP  (cytoplasm)
   Genes: XGPT_ECOLI

13. RB5189393, EC 2.4.2.-, 2.4.2.1
   xanthine + alpha-D-ribose 1-phosphate <-> xanthosine + phosphate  (cytoplasm)
   Genes: XAPA_ECOLI

14. R40B289AD, EC 3.1.3.5
   H2O + XMP -> xanthosine + phosphate  (periplasmic space)
   Genes: APHA_ECOLI or USHA_ECOLI

15. R432859D4, EC 3.1.3.5
   GMP + H2O -> guanosine + phosphate  (periplasmic space)
   Genes: APHA_ECOLI or USHA_ECOLI

16. R525AE5C5, EC 3.6.1.8, 3.6.1.9
   H2O + ATP -> H(+) + diphosphate + AMP  (cytoplasm)
   Genes: MAZG_ECOLI

17. R5A5D106D, EC 2.4.2.1, 2.4.2.4
   2-deoxy-D-ribose 1-phosphate + guanine <-> 2'-deoxyguanosine + phosphate  (cytoplasm)
   Genes: DEOD_ECOLI or XAPA_ECOLI

18. R77447400, EC 3.5.4.3
   H(+) + H2O + guanine -> NH4(+) + xanthine  (cytoplasm)
   Genes: GUAD_ECOLI

19. R7E2E7140, EC 3.1.3.5
   AMP + H2O -> adenosine + phosphate  (periplasmic space)
   Genes: APHA_ECOLI or USHA_ECOLI

20. R815BFA1D, EC 2.7.4.12, 2.7.4.13, 2.7.4.8
   ATP + dGMP <-> dGDP + ADP  (cytoplasm)
   Genes: KGUA_ECOLI

21. R85F605B7, EC 3.1.3.5, 3.1.3.89
   H2O + dAMP -> 2'-deoxyadenosine + phosphate  (periplasmic space)
   Genes: APHA_ECOLI or USHA_ECOLI

22. R91C4DFB8, EC 3.1.3.6
   3'-AMP + H2O -> adenosine + phosphate  (periplasmic space)
   Genes: CPDB_ECOLI

23. R96A43781, EC 3.1.3.5, 3.1.3.89
   H2O + dGMP -> 2'-deoxyguanosine + phosphate  (cytoplasm)
   Genes: 5DNU_ECOLI or SURE_ECOLI

24. RC16F2CB0, EC 3.1.3.5
   AMP + H2O -> adenosine + phosphate  (cytoplasm)
   Genes: SURE_ECOLI

25. R44757C01, EC 2.4.2.1
   adenine + alpha-D-ribose 1-phosphate <-> adenosine + phosphate  (cytoplasm)
   Genes: DEOD_ECOLI

26. R54EE4D23, EC 3.2.2.1, 3.2.2.7, 3.2.2.8
   H2O + adenosine -> adenine + D-ribose  (cytoplasm)
   Genes: RIHC_ECOLI

27. R156511C, EC 2.4.2.1, 2.4.2.4
   2-deoxy-D-ribose 1-phosphate + adenine <-> 2'-deoxyadenosine + phosphate  (cytoplasm)
   Genes: DEOD_ECOLI

28. R4BA51054, EC 3.5.4.4
   H(+) + H2O + 2'-deoxyadenosine -> NH4(+) + 2'-deoxyinosine  (cytoplasm)
   Genes: ADD_ECOLI

29. RAB7F323F, EC 2.4.2.1, 2.4.2.4
   2-deoxy-D-ribose 1-phosphate + hypoxanthine <-> phosphate + 2'-deoxyinosine  (cytoplasm)
   Genes: DEOD_ECOLI or XAPA_ECOLI

30. R9C45651E, EC 3.5.4.2
   H(+) + adenine + H2O -> NH4(+) + hypoxanthine  (cytoplasm)
   Genes: ADEC_ECOLI

31. R4EA4F2F7, EC 2.4.2.1, 2.4.2.15
   hypoxanthine + alpha-D-ribose 1-phosphate <-> inosine + phosphate  (cytoplasm)
   Genes: DEOD_ECOLI or XAPA_ECOLI

32. RF9CBCBAA, EC 3.2.2.1, 3.2.2.2, 3.2.2.8
   H2O + inosine -> hypoxanthine + D-ribose  (cytoplasm)
   Genes: RIHC_ECOLI

33. RCB51EE07, EC 2.4.2.7, 2.4.2.8
   adenine + 5-phospho-alpha-D-ribose 1-diphosphate -> diphosphate + AMP  (cytoplasm)
   Genes: APT_ECOLI

34. R973F82C0, EC 3.5.4.4
   H(+) + H2O + adenosine -> NH4(+) + inosine  (cytoplasm)
   Genes: ADD_ECOLI

35. RCA3AEEE9, EC 2.7.1.20, 2.7.1.74
   adenosine + ATP -> H(+) + AMP + ADP  (cytoplasm)
   Genes: KAD_ECOLI

36. RC7CCC580, EC 3.1.5.1
   H2O + dGTP -> H(+) + triphosphate + 2'-deoxyguanosine  (cytoplasm)
   Genes: DGTP_ECOLI

37. RD1F58F26, EC 2.7.4.11, 2.7.4.13, 2.7.4.3
   dADP + ADP <-> ATP + dAMP  (cytoplasm)
   Genes: KAD_ECOLI

38. R797FEAF7, EC 3.1.3.5, 3.1.3.89
   H2O + dAMP -> 2'-deoxyadenosine + phosphate  (cytoplasm)
   Genes: 5DNU_ECOLI or SURE_ECOLI

39. RF6B64CF0, EC 3.1.3.5, 3.1.3.89
   H2O + dGMP -> 2'-deoxyguanosine + phosphate  (periplasmic space)
   Genes: APHA_ECOLI or USHA_ECOLI

40. RFB2140F8, EC 3.1.3.6
   H2O + 3'-GMP -> guanosine + phosphate  (periplasmic space)
   Genes: CPDB_ECOLI

Genes: DEOD_ECOLI, KAD_ECOLI, GUAC_ECOLI, HPRT_ECOLI, XGPT_ECOLI, APHA_ECOLI, USHA_ECOLI, KGUA_ECOLI, ADD_ECOLI, XAPA_ECOLI, MAZG_ECOLI, RIHC_ECOLI, IMDH_ECOLI, GUAD_ECOLI, 5DNU_ECOLI, SURE_ECOLI, INGK_ECOLI, CPDB_ECOLI, ADEC_ECOLI, DGTP_ECOLI, APT_ECOLI, GUAA_ECOLI